One subsystem of Path2Models BMID000000141493, a genome-scale metabolic model of Thermotoga lettingae (strain ATCC BAA-301 / DSM 14385 / TMO): 14 reactions and 14 genes.
The model assigns no subsystems; reactions are grouped by the KEGG pathway of their KEGG reaction, so a group may be only a fragment of its pathway. Arrows are two-way because the pipeline did not curate directions.

reaction | equation | compartment | EC | gene rule | PMID
7,8-dihydropteroate:L-glutamate ligase (ADP-forming) | H(+) + dihydrofolate(2-) + ADP + phosphate <=> ATP + L-glutamate + 7,8-dihydropteroate | intracellular | 6.3.2.12, 6.3.2.17 | Tlet_1984 or MetaCyc_GI64_2037_MONOMER | -
2-amino-4-hydroxy-6-hydroxymethyl-7,8-dihydropteridine-diphosphate:4-aminobenzoate 2-amino-4-hydroxydihydropteridine-6-methenyltransferase | 2-Amino-4-hydroxy-6-hydroxymethyl-7,8-dihydropteridine diphosphate + 4-aminobenzoate <=> diphosphate(3-) + 7,8-dihydropteroate | intracellular | 2.5.1.15 | Tlet_0902 or MetaCyc_GI64_923_MONOMER | -
2-amino-4-hydroxy-6-hydroxymethyl-7,8-dihydropteridine:4-aminobenzoate 2-amino-4-hydroxydihydropteridine-6-methenyltransferase | H2O + 7,8-dihydropteroate <=> 4-aminobenzoate + 2-amino-6-(hydroxymethyl)-7,8-dihydropteridin-4-ol | intracellular | 2.5.1.15 | Tlet_0902 | -
ATP:2-amino-4-hydroxy-6-hydroxymethyl-7,8-dihydropteridine 6'-pyrophosphotransferase | H(+) + 2-Amino-4-hydroxy-6-hydroxymethyl-7,8-dihydropteridine diphosphate + AMP <=> ATP + 2-amino-6-(hydroxymethyl)-7,8-dihydropteridin-4-ol | intracellular | 2.7.6.3 | Tlet_0265 or MetaCyc_GI64_268_MONOMER | -
4-amino-4-deoxychorismate pyruvate-lyase | H(+) + pyruvate + 4-aminobenzoate <=> 4-amino-4-deoxychorismate(1-) | intracellular | 4.1.3.38 | MetaCyc_GI64_1084_MONOMER | -
chorismate:L-glutamine aminotransferase | chorismate(2-) + L-glutamine zwitterion <=> 4-amino-4-deoxychorismate(1-) + L-glutamate | intracellular | 2.6.1.85 | MetaCyc_GI64_1813_MONOMER | -
Tetrahydrofolyl-[Glu](n):L-glutamate gamma-ligase (ADP-forming) | Tetrahydrofolyl-[Glu](n) + ATP + L-glutamate <=> Tetrahydrofolyl-[Glu](n) + ADP + phosphate | intracellular | 6.3.2.17 | Tlet_1984 | -
Tetrahydrofolate:L-glutamate gamma-ligase (ADP-forming) | ATP + (6S)-5,6,7,8-tetrahydrofolate + L-glutamate <=> a tetrahydrofolate-glutamate + ADP + phosphate | intracellular | 6.3.2.17 | Tlet_1984 | -
GTP 8,9-lyase (cyclic pyranopterin monophosphate-forming) | H2O + GTP <=> diphosphate(3-) + cyclic pyranopterin monophosphate hydrate | intracellular | 4.1.99.18 | Tlet_0886 or Tlet_0972 | -
7-aminomethyl-7-carbaguanine:NADP+ oxidoreductase | 3 H(+) + 7-cyano-7-deazaguanine + 2 NADPH <=> 7-ammoniomethyl-7-deazaguanine + 2 NADP(+) | intracellular | 1.7.1.13 | - | -
5,6,7,8-tetrahydrofolate:NADP+ oxidoreductase | H(+) + dihydrofolate(2-) + NADPH <=> NADP(+) + (6S)-5,6,7,8-tetrahydrofolate | intracellular | 1.5.1.3 | - | -
2-Amino-4-hydroxy-6-(erythro-1,2,3-trihydroxypropyl) dihydropteridine triphosphate phosphohydrolase (alkaline optimum) | 3 H2O + 7,8-dihydroneopterin 3'-triphosphate(4-) <=> 2 H(+) + 3 phosphate + 7,8-dihydroneopterin | intracellular | 3.1.3.1 | Tlet_0141 or Tlet_1583 | -
2-amino-4-hydroxy-6-(erythro-1,2,3-trihydroxypropyl) dihydropteridine triphosphate lyase | H(+) + triphosphate(4-) + 6-pyruvoyl-5,6,7,8-tetrahydropterin <=> H(+) + 7,8-dihydroneopterin 3'-triphosphate(4-) | intracellular | 4.2.3.12 | Tlet_1639 or MetaCyc_GI64_1679_MONOMER | -
7,8-dihydroneopterin 3'-triphosphate acetaldehyde-lyase (6-carboxy-5,6,7,8-tetrahydropterin and triphosphate-forming) | H(+) + H2O + 7,8-dihydroneopterin 3'-triphosphate(4-) <=> 2 H(+) + 6-carboxy-5,6,7,8-tetrahydropterin + triphosphate(4-) + acetaldehyde | intracellular | 4.1.2.50 | Tlet_1639 | -

Genes: Tlet_1984, MetaCyc_GI64_2037_MONOMER, Tlet_0902, MetaCyc_GI64_923_MONOMER, Tlet_0265, MetaCyc_GI64_268_MONOMER, Tlet_0141, Tlet_1583, Tlet_1639, MetaCyc_GI64_1679_MONOMER, Tlet_0886, Tlet_0972, MetaCyc_GI64_1084_MONOMER, MetaCyc_GI64_1813_MONOMER

Subsystem: Folate biosynthesis